Degradation of aromatic compounds - Pseudomonas aeruginosa MTB-1
KEGG pathway paem01220
Organism: Pseudomonas aeruginosa MTB-1 (Prokaryotes > Bacteria > other Gammaproteobacteria > Pseudomonas)
Genes are placed on KEGG's reference pathway by orthology. The organism may not use every step.
Class: Pathway map

Benzoate degradation, benzoate => catechol / methylbenzoate => methylcatechol (module M00551, complete in this genome)
1) Benzoate => (1R,6S)-1,6-Dihydroxycyclohexa-2,4-diene-1-carboxylate. Benzoate + NADH + H+ + Oxygen <=> (1R,6S)-1,6-Dihydroxycyclohexa-2,4-diene-1-carboxylate + NAD+ (R05621, EC 1.14.12.10). Catalysed by benzoate/toluate 1,2-dioxygenase subunit alpha: U769_12635; benzoate/toluate 1,2-dioxygenase subunit beta: U769_12640; benzoate/toluate 1,2-dioxygenase reductase component: U769_12645.
2) (1R,6S)-1,6-Dihydroxycyclohexa-2,4-diene-1-carboxylate => Catechol. (1R,6S)-1,6-Dihydroxycyclohexa-2,4-diene-1-carboxylate + NAD+ <=> Catechol + NADH + CO2 + H+ (R00813, EC 1.3.1.25). Catalysed by dihydroxycyclohexadiene carboxylate dehydrogenase: benD (U769_12650).
3) New starting compound: Toluate => cis-1,2-Dihydroxy-4-methylcyclohexa-3,5-diene-1-carboxylate. Toluate + Oxygen + NADH + H+ <=> cis-1,2-Dihydroxy-4-methylcyclohexa-3,5-diene-1-carboxylate + NAD+ (R05290, EC 1.14.12.-). Catalysed by benzoate/toluate 1,2-dioxygenase subunit alpha: U769_12635; benzoate/toluate 1,2-dioxygenase subunit beta: U769_12640; benzoate/toluate 1,2-dioxygenase reductase component: U769_12645.
4) cis-1,2-Dihydroxy-4-methylcyclohexa-3,5-diene-1-carboxylate => 4-Methylcatechol. cis-1,2-Dihydroxy-4-methylcyclohexa-3,5-diene-1-carboxylate + NAD+ <=> 4-Methylcatechol + CO2 + NADH + H+ (R05292, EC 1.3.1.67). Catalysed by dihydroxycyclohexadiene carboxylate dehydrogenase: benD.
5) New starting compound: o-Toluate => 1,2-Dihydroxy-6-methylcyclohexa-3,5-dienecarboxylate. o-Toluate + Oxygen + NADH + H+ <=> 1,2-Dihydroxy-6-methylcyclohexa-3,5-dienecarboxylate + NAD+ (R05428, EC 1.14.12.-). Catalysed by benzoate/toluate 1,2-dioxygenase subunit alpha: U769_12635; benzoate/toluate 1,2-dioxygenase subunit beta: U769_12640; benzoate/toluate 1,2-dioxygenase reductase component: U769_12645.
6) 1,2-Dihydroxy-6-methylcyclohexa-3,5-dienecarboxylate => 2,3-Dihydroxytoluene. 1,2-Dihydroxy-6-methylcyclohexa-3,5-dienecarboxylate + NAD+ <=> 2,3-Dihydroxytoluene + NADH + CO2 + H+ (R05314, EC 1.3.1.68). Catalysed by dihydroxycyclohexadiene carboxylate dehydrogenase: benD.
7) New starting compound: m-Methylbenzoate => 1,6-Dihydroxy-5-methylcyclohexa-2,4-dienecarboxylate. m-Methylbenzoate + NADH + Oxygen + H+ <=> 1,6-Dihydroxy-5-methylcyclohexa-2,4-dienecarboxylate + NAD+ (R05665, EC 1.14.12.-). Catalysed by benzoate/toluate 1,2-dioxygenase subunit alpha: U769_12635; benzoate/toluate 1,2-dioxygenase subunit beta: U769_12640; benzoate/toluate 1,2-dioxygenase reductase component: U769_12645.
8) 1,6-Dihydroxy-5-methylcyclohexa-2,4-dienecarboxylate => 2,3-Dihydroxytoluene. 1,6-Dihydroxy-5-methylcyclohexa-2,4-dienecarboxylate + NAD+ <=> 2,3-Dihydroxytoluene + CO2 + NADH + H+ (R05309, EC 1.3.1.-). Catalysed by dihydroxycyclohexadiene carboxylate dehydrogenase: benD.

Homoprotocatechuate degradation, homoprotocatechuate => 2-oxohept-3-enedioate (module M00533, complete in this genome)
1) 3,4-Dihydroxyphenylacetate => 2-Hydroxy-5-carboxymethylmuconate semialdehyde. 3,4-Dihydroxyphenylacetate + Oxygen <=> 2-Hydroxy-5-carboxymethylmuconate semialdehyde (R03303, EC 1.13.11.15). Catalysed by 3,4-dihydroxyphenylacetate 2,3-dioxygenase: U769_04225.
2) 2-Hydroxy-5-carboxymethylmuconate semialdehyde => 5-Carboxymethyl-2-hydroxymuconate. 2-Hydroxy-5-carboxymethylmuconate semialdehyde + NAD+ + H2O <=> 5-Carboxymethyl-2-hydroxymuconate + NADH + H+ (R04418, EC 1.2.1.60). Catalysed by 5-carboxymethyl-2-hydroxymuconic-semialdehyde dehydrogenase: U769_04230.
3) 5-Carboxymethyl-2-hydroxymuconate <=> 5-Carboxy-2-oxohept-3-enedioate (R04379, EC 5.3.3.10). Catalysed by 5-carboxymethyl-2-hydroxymuconate isomerase: U769_04220, U769_15450.
4) 5-Carboxy-2-oxohept-3-enedioate => 2-Hydroxyhepta-2,4-dienedioate. 5-Carboxy-2-oxohept-3-enedioate <=> 2-Hydroxyhepta-2,4-dienedioate + CO2 (R04380, EC 4.1.1.68). Catalysed by 5-oxopent-3-ene-1,2,5-tricarboxylate decarboxylase / 2-hydroxyhepta-2,4-diene-1,7-dioate isomerase: U769_04235, U769_04240.
5) 2-Hydroxyhepta-2,4-dienedioate => 2-Oxohept-3-enedioate. 2-Oxohept-3-enedioate <=> 2-Hydroxyhepta-2,4-dienedioate (R04134, EC 5.3.3.-). Catalysed by 5-oxopent-3-ene-1,2,5-tricarboxylate decarboxylase / 2-hydroxyhepta-2,4-diene-1,7-dioate isomerase: U769_04235, U769_04240.

Catechol ortho-cleavage, catechol => 3-oxoadipate (module M00568, complete in this genome)
1) Catechol => cis,cis-Muconate. Catechol + Oxygen <=> cis,cis-Muconate (R00817, EC 1.13.11.1). Catalysed by catechol 1,2-dioxygenase: U769_12690.
2) cis,cis-Muconate <=> (S)-5-Oxo-2,5-dihydrofuran-2-acetate (R06989, EC 5.5.1.1). Catalysed by muconate cycloisomerase: U769_12680.
3) (S)-5-Oxo-2,5-dihydrofuran-2-acetate <=> 2-Oxo-2,3-dihydrofuran-5-acetate (R06990, EC 5.3.3.4). Catalysed by muconolactone D-isomerase: U769_12685.
4) 2-Oxo-2,3-dihydrofuran-5-acetate => 3-Oxoadipate. 2-Oxo-2,3-dihydrofuran-5-acetate + H2O <=> 3-Oxoadipate (R02991, EC 3.1.1.24). Catalysed by 3-oxoadipate enol-lactonase: U769_01155, U769_02460, U769_08750.

Further reactions
- p-Cumate => cis-2,3-Dihydroxy-2,3-dihydro-p-cumate. p-Cumate + Oxygen + NADH + H+ <=> cis-2,3-Dihydroxy-2,3-dihydro-p-cumate + NAD+ (R05247, EC 1.14.12.25). Catalysed by p-cumate 2,3-dioxygenase subunit alpha: U769_14865; p-cumate 2,3-dioxygenase subunit beta: U769_14855.
- 4-Methylcatechol => 3-Methyl-cis,cis-hexadienedioate. 4-Methylcatechol + Oxygen <=> 3-Methyl-cis,cis-hexadienedioate (R05299, EC 1.13.11.1). Catalysed by catechol 1,2-dioxygenase: U769_12690.
- 3-Methyl-cis,cis-hexadienedioate <=> 3-Methylmuconolactone (R09229, EC 5.5.1.1). Catalysed by muconate cycloisomerase: U769_12680.
- Toluate => cis-1,2-Dihydroxy-4-methylcyclohexa-3,5-diene-1-carboxylate. Toluate + Oxygen + NADPH + H+ <=> cis-1,2-Dihydroxy-4-methylcyclohexa-3,5-diene-1-carboxylate + NADP+ (R05291, EC 1.14.12.-). Catalysed by benzoate/toluate 1,2-dioxygenase subunit alpha: U769_12635; benzoate/toluate 1,2-dioxygenase subunit beta: U769_12640; benzoate/toluate 1,2-dioxygenase reductase component: U769_12645.
- cis-1,2-Dihydroxy-4-methylcyclohexa-3,5-diene-1-carboxylate => 4-Methylcatechol. cis-1,2-Dihydroxy-4-methylcyclohexa-3,5-diene-1-carboxylate + NADP+ <=> 4-Methylcatechol + CO2 + NADPH + H+ (R05293, EC 1.3.1.67). Catalysed by dihydroxycyclohexadiene carboxylate dehydrogenase: benD.
- 3,4-Dihydroxybenzoate => 3-Carboxy-cis,cis-muconate. 3,4-Dihydroxybenzoate + Oxygen <=> 3-Carboxy-cis,cis-muconate (R01631, EC 1.13.11.3). Catalysed by protocatechuate 3,4-dioxygenase, alpha subunit: U769_00800; protocatechuate 3,4-dioxygenase, beta subunit: U769_00795.
- 3-Carboxy-cis,cis-muconate => 2-Carboxy-2,5-dihydro-5-oxofuran-2-acetate. 2-Carboxy-2,5-dihydro-5-oxofuran-2-acetate <=> 3-Carboxy-cis,cis-muconate (R03307, EC 5.5.1.2). Catalysed by 3-carboxy-cis,cis-muconate cycloisomerase: U769_01150.
- 2-Carboxy-2,5-dihydro-5-oxofuran-2-acetate => 2-Oxo-2,3-dihydrofuran-5-acetate. 2-Carboxy-2,5-dihydro-5-oxofuran-2-acetate <=> 2-Oxo-2,3-dihydrofuran-5-acetate + CO2 (R03470, EC 4.1.1.44). Catalysed by 4-carboxymuconolactone decarboxylase: U769_01160, U769_24120.
- 4-Hydroxybenzoate => 3,4-Dihydroxybenzoate. 4-Hydroxybenzoate + Oxygen + NADPH + H+ <=> 3,4-Dihydroxybenzoate + NADP+ + H2O (R01298, EC 1.14.13.2). Catalysed by p-hydroxybenzoate 3-monooxygenase: U769_01240.
- Benzoate => (1R,6S)-1,6-Dihydroxycyclohexa-2,4-diene-1-carboxylate. Benzoate + NADPH + H+ + Oxygen <=> (1R,6S)-1,6-Dihydroxycyclohexa-2,4-diene-1-carboxylate + NADP+ (R05622, EC 1.14.12.10). Catalysed by benzoate/toluate 1,2-dioxygenase subunit alpha: U769_12635; benzoate/toluate 1,2-dioxygenase subunit beta: U769_12640; benzoate/toluate 1,2-dioxygenase reductase component: U769_12645.
- Phenol => 4-Hydroxybenzoate. 4-Hydroxybenzoate <=> Phenol + CO2 (R01238, EC 4.1.1.61). Catalysed by flavin prenyltransferase: U769_04745.
- 4-Hydroxyphenylacetate => 3,4-Dihydroxyphenylacetate. 4-Hydroxyphenylacetate + Oxygen + NADH + H+ <=> 3,4-Dihydroxyphenylacetate + NAD+ + H2O (R02698, EC 1.14.14.9). Catalysed by 4-hydroxyphenylacetate 3-monooxygenase: U769_04385; flavin reductase (NADH): U769_04380.
- 1-Hydroxymethylnaphthalene => 1-Naphthaldehyde. 1-Hydroxymethylnaphthalene + NAD+ <=> 1-Naphthaldehyde + NADH + H+ (R06917, EC 1.1.1.1). Catalysed by S-(hydroxymethyl)glutathione dehydrogenase / alcohol dehydrogenase: U769_06745; alcohol dehydrogenase, propanol-preferring: U769_29820.
- (2-Naphthyl)methanol => 2-Naphthaldehyde. (2-Naphthyl)methanol + NAD+ <=> 2-Naphthaldehyde + NADH + H+ (R06927, EC 1.1.1.1). Catalysed by S-(hydroxymethyl)glutathione dehydrogenase / alcohol dehydrogenase: U769_06745; alcohol dehydrogenase, propanol-preferring: U769_29820.
- 2-Fluorobenzoate => 6-Fluorocyclohexadiene-cis,cis-1,2-diol-1-carboxylate. 2-Fluorobenzoate + NADH + H+ + Oxygen <=> 6-Fluorocyclohexadiene-cis,cis-1,2-diol-1-carboxylate + NAD+ (R08101, EC 1.14.12.10). Catalysed by benzoate/toluate 1,2-dioxygenase subunit alpha: U769_12635; benzoate/toluate 1,2-dioxygenase subunit beta: U769_12640; benzoate/toluate 1,2-dioxygenase reductase component: U769_12645.
- 3-Fluorobenzoate => 5-Fluorocyclohexadiene-cis,cis-1,2-diol-1-carboxylate. 3-Fluorobenzoate + NADH + H+ + Oxygen <=> 5-Fluorocyclohexadiene-cis,cis-1,2-diol-1-carboxylate + NAD+ (R08109, EC 1.14.12.10). Catalysed by benzoate/toluate 1,2-dioxygenase subunit alpha: U769_12635; benzoate/toluate 1,2-dioxygenase subunit beta: U769_12640; benzoate/toluate 1,2-dioxygenase reductase component: U769_12645.
- 5-Fluorocyclohexadiene-cis,cis-1,2-diol-1-carboxylate => 4-Fluorocatechol. 5-Fluorocyclohexadiene-cis,cis-1,2-diol-1-carboxylate + NAD+ <=> 4-Fluorocatechol + NADH + CO2 + H+ (R08112, EC 1.3.1.25). Catalysed by dihydroxycyclohexadiene carboxylate dehydrogenase: benD.
- 4-Fluorobenzoate => 4-Fluorocyclohexadiene-cis,cis-1,2-diol-1-carboxylate. 4-Fluorobenzoate + NADH + H+ + Oxygen <=> 4-Fluorocyclohexadiene-cis,cis-1,2-diol-1-carboxylate + NAD+ (R08110, EC 1.14.12.10). Catalysed by benzoate/toluate 1,2-dioxygenase subunit alpha: U769_12635; benzoate/toluate 1,2-dioxygenase subunit beta: U769_12640; benzoate/toluate 1,2-dioxygenase reductase component: U769_12645.
- 4-Fluorocyclohexadiene-cis,cis-1,2-diol-1-carboxylate => 4-Fluorocatechol. 4-Fluorocyclohexadiene-cis,cis-1,2-diol-1-carboxylate + NAD+ <=> 4-Fluorocatechol + NADH + CO2 + H+ (R08113, EC 1.3.1.25). Catalysed by dihydroxycyclohexadiene carboxylate dehydrogenase: benD.

Modules complete in this genome
- Homoprotocatechuate degradation, homoprotocatechuate => 2-oxohept-3-enedioate (M00533)
- Benzoate degradation, benzoate => catechol / methylbenzoate => methylcatechol (M00551)
- Catechol ortho-cleavage, catechol => 3-oxoadipate (M00568)
